One subsystem of . (ModelSEED/MicrobiomeNotebooks), a genome-scale metabolic model of Mediterraneibacter gnavus ATCC 29149: 34 reactions and 24 genes.
The model file names no subsystems; reactions are grouped by the subsystem or pathway that their identifiers have in BiGG, VMH, KEGG or MetaCyc, so a group may be only a fragment of its pathway.

- S-Adenosyl-L-methionine + Precorrin 2 <-> S-Adenosyl-homocysteine + H+ + Precorrin 3A in the cytosol. S-Adenosyl-L-methionine:precorrin-4 C20-methyltransferase (EC 2.1.1.130), encoded by MMHOAN_10420.
- S-Adenosyl-L-methionine + Cobalt-precorrin 4 <-> S-Adenosyl-homocysteine + H+ + Cobalt-precorrin 5 in the cytosol. cobalt-precorrin-4 methyltransferase (EC 2.1.1.133), encoded by MMHOAN_10415.
- S-Adenosyl-L-methionine + Precorrin 4 <-> S-Adenosyl-homocysteine + H+ + Precorrin 5 in the cytosol. S-adenosyl-L-methionine:precorrin-4 C11 methyltransferase (EC 2.1.1.133), encoded by MMHOAN_10415.
- S-Adenosyl-L-methionine + Cobalt-precorrin 5B <-> S-Adenosyl-homocysteine + H+ + Cobalt-precorrin 6 in the cytosol. S-adenosyl-L-methionine:cobalt-precorrin-5B (C1)-methyltransferase (EC 2.1.1.195), encoded by MMHOAN_10425.
- S-Adenosyl-L-methionine + Precorrin 3B <-> S-Adenosyl-homocysteine + 2 H+ + Precorrin 4 in the cytosol. S-Adenosyl-L-methionine:precorrin-3B C17-methyltransferase (EC 2.1.1.131), encoded by MMHOAN_10410.
- S-Adenosyl-L-methionine + Cobalt-precorrin 3 <-> S-Adenosyl-homocysteine + Cobalt-precorrin 4 in the cytosol. precorrin-3B C17-methyltransferase (EC 2.1.1.131), encoded by MMHOAN_10410.
- S-Adenosyl-L-methionine + Cobalt-precorrin 6B <-> S-Adenosyl-homocysteine + H+ + Cobalt-precorrin 7 in the cytosol. rxn07588 (EC 2.1.1.-, 2.1.1.132), encoded by MMHOAN_10405.
- S-Adenosyl-L-methionine + Cobalt-precorrin 2 <-> S-Adenosyl-homocysteine + H+ + Cobalt-factor III in the cytosol. S-adenosyl-L-methionine:cobalt-factor-II C20-methyltransferase (EC 2.1.1.151), encoded by MMHOAN_10420.
- S-Adenosyl-L-methionine + Cobalt-precorrin 7 -> CO2 + S-Adenosyl-homocysteine + Cobalt-precorrin 8 in the cytosol. S-adenosyl-L-methionine:precorrin-7 C15-methyltransferase (C-12-decarboxylating) (EC 2.1.1.196), encoded by MMHOAN_10405.
- 2 H+ + Cobalt-precorrin 8 <-> Cobyrinate in the cytosol. precorrin-8X methylmutase (EC 5.4.1.2, 5.4.99.60), encoded by MMHOAN_10325.
- 2 H2O + 2 ATP + 2 L-Glutamine + Cobyrinate -> 2 ADP + 2 Phosphate + 2 L-Glutamate + 2 H+ + Cob(II)yrinate diamide in the cytosol. cobyrinate:L-glutamine amido-ligase (ADP-forming) (EC 6.3.5.11), encoded by MMHOAN_10400.
- S-Adenosyl-L-methionine + Cobalt-precorrin 7 -> S-Adenosyl-homocysteine + H+ + Cobalt-precorrin 8 in the cytosol. S-adenosyl-L-methionine:cobalt-precorrin-7 C5-methyltransferase (EC 2.1.1.289), encoded by MMHOAN_10405.
- NADPH + H+ + Cobalt-precorrin 6 <-> NADP + Cobalt-precorrin 6B in the cytosol. precorrin-6A reductase (EC 1.3.1.54), encoded by MMHOAN_10405 or MMHOAN_10460.
- H2O + Cobalt-precorrin 5 <-> Acetaldehyde + Cobalt-precorrin 5B in the cytosol. cobalt-precorrin 5A acylhydrolase (EC 3.7.1.12), encoded by MMHOAN_10465.
- H2O + 4 Porphobilinogen -> 4 NH3 + Hydroxymethylbilane in the cytosol. porphobilinogen:(4-[2-carboxyethyl]-3-[carboxymethyl]pyrrol-2-yl)methyltransferase (hydrolysing) (EC 2.5.1.61, 4.3.1.8), encoded by MMHOAN_10365.
- Hydroxymethylbilane <-> H2O + UroporphyrinogenIII in the cytosol. Hydroxymethylbilane hydro-lyase(cyclizing) (EC 4.2.1.75), encoded by MMHOAN_10360.
- ATP + H+ + Cob(I)yrinate diamide -> Triphosphate + Adenosyl cobyrinate diamide in the cytosol. ATP:cob(I)yrinic acid-a,c-diamide Cobeta-adenosyltransferase (EC 2.5.1.17), encoded by MMHOAN_10455 or MMHOAN_11230.
- ATP + Cbl <-> Calomide + Triphosphate in the cytosol. ATP:cob(I)alamin Co-beta-adenosyltransferase (EC 2.5.1.17), encoded by MMHOAN_10455 or MMHOAN_11230.
- alpha-Ribazole + Adenosylcobinamide-GDP <-> H+ + GMP + Calomide in the cytosol. Adenosylcobalamin 5'-phosphate synthase (EC 2.7.8.26), encoded by MMHOAN_10390.
- 4 H2O + 4 ATP + 4 L-Glutamine + Adenosyl cobyrinate diamide -> 4 ADP + 4 Phosphate + 4 L-Glutamate + 4 H+ + Adenosylcobyric acid in the cytosol. adenosylcobyric acid synthase (glutamine-hydrolysing) (EC 6.3.5.10), encoded by MMHOAN_10370.
- ATP + (R)-1-Aminopropan-2-yl phosphate + Adenosylcobyric acid -> ADP + Phosphate + H+ + Adenosyl cobinamide phosphate in the cytosol. adenosylcobyric acid:(R)-1-aminopropan-2-yl phosphate ligase (EC 6.3.1.10), encoded by MMHOAN_10380.
- GTP + Adenosyl cobinamide phosphate -> PPi + H+ + Adenosylcobinamide-GDP in the cytosol. Adenosyl cobinamide phosphate guanyltransferase (EC 2.7.7.62), encoded by MMHOAN_10330 or MMHOAN_10335.
- ATP + 1-Aminopropan-2-ol + Adenosylcobyric acid -> ADP + Phosphate + H+ + Adenosyl cobinamide in the cytosol. adenosylcobyric acid:(R)-1-aminopropan-2-ol ligase (ADP-forming) (EC 6.3.1.10), encoded by MMHOAN_10380.
- ATP + Adenosyl cobinamide -> ADP + H+ + Adenosyl cobinamide phosphate in the cytosol. Adenosyl cobinamide kinase (EC 2.7.1.156), encoded by MMHOAN_10330 or MMHOAN_10335.
- GTP + Adenosyl cobinamide -> GDP + H+ + Adenosyl cobinamide phosphate in the cytosol. rxn04413 (EC 2.7.1.156), encoded by MMHOAN_10330 or MMHOAN_10335.
- H+ + L-Threonine phosphate -> CO2 + (R)-1-Aminopropan-2-yl phosphate in the cytosol. L-threonine-O-3-phosphate carboxy-lyase (EC 4.1.1.81), encoded by MMHOAN_10375.
- NAD + H+ + 2 Cbl <-> NADH + 2 Vitamin B12r in the cytosol. cob(I)alamin:NAD+ oxidoreductase (EC 1.16.1.4), encoded by MMHOAN_03020.
- Co2+ + Sirohydrochlorin <-> 2 H+ + Cobalt-precorrin 2 in the cytosol. sirohydrochlorin cobalt-lyase (EC 4.99.1.3), encoded by MMHOAN_10430 or MMHOAN_10430.
- ATP + H+ + Cobinamide -> Triphosphate + Adenosyl cobinamide in the cytosol. ATP:cobinamide Cobeta-adenosyltransferase (EC 2.5.1.17), encoded by MMHOAN_10455 or MMHOAN_11230.
- Nicotinate ribonucleotide + Dimethylbenzimidazole <-> H+ + Niacin + alpha-Ribazole 5'-phosphate in the cytosol. Nicotinate-nucleotide:dimethylbenzimidazole phospho-D-ribosyltransferase (EC 2.4.2.21), encoded by MMHOAN_10395.
- H2O + alpha-Ribazole 5'-phosphate -> Phosphate + alpha-Ribazole in the cytosol. alpha-ribazole 5-phosphate phosphatase (EC 3.1.3.73), encoded by MMHOAN_10385.
- 3 H+ + Precorrin 8 <-> Hydrogenobyrinate in the cytosol. Precorrin 8X 11,12-methylmutase (EC 5.4.1.2, 5.4.99.61), encoded by MMHOAN_10325.
- NADP + Precorrin 6B <-> NADPH + H+ + Precorrin 6A in the cytosol. precorrin-6Y:NADP+ oxidoreductase (EC 1.3.1.54), encoded by MMHOAN_10460 or MMHOAN_10460.
- 2 H2O + Bilirubin-bisglucuronoside + 3 AH2 <-> 2 Glucuronate + D-Urobilinogen + 3 A in the cytosol. Bilirubin beta-diglucuronide glucuronosohydrolase (EC 1.-.-.-, 3.2.1.31), encoded by MMHOAN_04340.

Subsystem: Porphyrin and chlorophyll metabolism